AGORA2 Bifidobacterium breve UCC2003 NCIMB8807: Plant polysaccharide degradation
Organism: Bifidobacterium breve UCC2003 NCIMB8807
11 reactions and 3 genes.

reaction | equation | compartment | EC | gene rule | PMID
CELLTTR_DEG: Cellotetraose degradation | Cellotetrose + 3 Water -> 4 D-glucose | cytosol | - | - | -
GALASE_GALe: Beta-galactosidase (galactan), assumed extracellular | Galactan (ECMDB21653) + 4 Water -> 4 D-Galactose | extracellular space | - | - | -
GALS3: a-galactosidase (melibiose) | Water + Melibiose -> D-Galactose + D-glucose | cytosol | 3.2.1.22 | 326426.7.peg.2029 | -
STYSGH: a-galactosidase (stachyose) | Water + Stachyose <-> D-Galactose + Raffinose | cytosol | 3.2.1.22 | 326426.7.peg.2029 | -
RAFGH: Raffinose galactohydrolase | Water + Raffinose -> D-Galactose + Sucrose | cytosol | 3.2.1.22 | 326426.7.peg.2029 | -
SUCR: sucrose hydrolyzing enzyme | Water + Sucrose -> D-Fructose + D-glucose | cytosol | 3.2.1.26 | 326426.7.peg.620 or 326426.7.peg.2014 | -
INULINASE: Inulin degradation by beta-2->1-fructanase | 29 Water + Chicory inulin -> 29 D-Fructose + D-glucose | cytosol | - | - | -
KESTOASEe: Beta-2-1 fructan degradation, extracellular | 2 Water + Kestose (2 fru, 1 glc inulin-type fructo-oligosaccharide) -> 2 D-Fructose + D-glucose | extracellular space | 3.2.1.65 | - | -
KESTOPTASEe: Beta-2-1 fructan degradation, extracellular | 4 Water + Kestopentaose (4 fru, 1 glc inulin-type fructo-oligosaccharide) -> 4 D-Fructose + D-glucose | extracellular space | 3.2.1.65 | - | -
KESTOTTRASEe: Beta-2-1 fructan degradation, extracellular | 3 Water + Kestotetraose (3 fru, 1 glc inulin-type fructo-oligosaccharide) -> 3 D-Fructose + D-glucose | extracellular space | 3.2.1.65 | - | -
XYLOTTR_DEG: Xylotetraose degradation | 4 Water + Xylooligosaccharide, xylotetraose -> 4 aldehydo-D-xylose | cytosol | - | - | -